S60_minglc_871_04-11-2021 (andreas-wagner-uzh/community-assembly-2022): Steroid hormone biosynthesis
Organism: an organism or community that the file does not name
4 reactions.
The model file names no subsystems; reactions are grouped by the subsystem or pathway that their identifiers have in BiGG, VMH, KEGG or MetaCyc, so a group may be only a fragment of its pathway.

1. Testosterone:NADP+ 17-oxidoreductase (R01838)
   NADP + Testosterone ⇌ NADPH + H+ + Androstenedione  (cytosol)

2. Testosterone:NAD+ oxidoreductase (R01836)
   NAD + Testosterone ⇌ NADH + H+ + Androstenedione  (cytosol)

3. 3'-phosphoadenylylsulfate:alcohol sulfotransferase (R03405)
   3-phosphoadenylylsulfate + DHA → Adenosine 3-5-bisphosphate + Dehydroepiandrosterone sulfate  (cytosol)

4. 3beta-Hydroxyandrost-5-en-17-one 3-sulfate sulfohydrolase (R03404)
   H2O + Dehydroepiandrosterone sulfate → Sulfate + DHA  (cytosol)